Vitamin B6 metabolism in Meiothermus silvanus (strain ATCC 700542 / DSM 9946 / VI-R2)
Subsystem of Path2Models BMID000000141129, a genome-scale metabolic model of Meiothermus silvanus (strain ATCC 700542 / DSM 9946 / VI-R2). It holds 16 reactions and 7 genes.
The model assigns no subsystems; reactions are grouped by the KEGG pathway of their KEGG reaction, so a group may be only a fragment of its pathway. Arrows are two-way because the pipeline did not curate directions.

- H2O + pyridoxamine 5'-phosphate(1-) + dioxygen ⇌ NH4(+) + pyridoxal 5'-phosphate + hydrogen peroxide in the intracellular. Pyridoxamine-5'-phosphate:oxygen oxidoreductase (deaminating) (EC 1.4.3.5), encoded by Mesil_2817 or MetaCyc_GJ9Q_2864_MONOMER. KEGG R00277.
- H2O + dioxygen + pyridoxaminium(1+) ⇌ NH4(+) + hydrogen peroxide + pyridoxal in the intracellular. Pyridoxamine:oxygen oxidoreductase (deaminating) (EC 1.4.3.5), encoded by Mesil_2817. KEGG R01710.
- dioxygen + pyridoxine ⇌ hydrogen peroxide + pyridoxal in the intracellular. Pyridoxine:oxygen oxidoreductase (deaminating) (EC 1.1.3.12, 1.4.3.5), encoded by Mesil_2817. KEGG R01711.
- H(+) + pyridoxal + NADPH ⇌ pyridoxine + NADP(+) in the intracellular. Pyridoxine:NADP+ 4-oxidoreductase (EC 1.1.1.65), encoded by Mesil_2817. KEGG R01708.
- H(+) + pyridoxine 5'-phosphate(2-) + ADP ⇌ ATP + pyridoxine in the intracellular. ATP:pyridoxine 5'-phosphotransferase (EC 2.7.1.-, 2.7.1.35), no gene assigned. KEGG R01909.
- H(+) + pyridoxal 5'-phosphate + ADP ⇌ ATP + pyridoxal in the intracellular. ATP:pyridoxal 5'-phosphotransferase (EC 2.7.1.35), no gene assigned. KEGG R00174.
- H(+) + pyridoxal 5'-phosphate + 3 H2O + L-glutamate + phosphate ⇌ D-ribulose 5-phosphate(2-) + L-glutamine zwitterion + D-glyceraldehyde 3-phosphate in the intracellular. Pyridoxal 5-phosphate synthase (EC 4.3.3.6), encoded by Mesil_2041 or Mesil_2040. KEGG R07456.
- dioxygen + pyridoxine 5'-phosphate(2-) ⇌ pyridoxal 5'-phosphate + hydrogen peroxide in the intracellular. Pyridoxine 5-phosphate:oxygen oxidoreductase (EC 1.4.3.5), encoded by Mesil_2817 or MetaCyc_GJ9Q_2864_MONOMER. KEGG R00278.
- H(+) + pyridoxamine 5'-phosphate(1-) + ADP ⇌ ATP + pyridoxaminium(1+) in the intracellular. ATP:pyridoxal 5'-phosphotransferase (EC 2.7.1.35), no gene assigned. KEGG R02493.
- 2 H(+) + (2S)-2-amino-3-oxo-4-(phosphonatooxy)butanoate ⇌ 3-ammonio-2-oxopropyl phosphate(1-) + CO(2) in the intracellular. R07406 (EC 1.1.1.262), no gene assigned. KEGG R07406.
- H(+) + 2 H2O + pyridoxine 5'-phosphate(2-) + phosphate ⇌ 3-ammonio-2-oxopropyl phosphate(1-) + 1-deoxy-D-xylulose 5-phosphate(2-) in the intracellular. pyridoxine 5'-phosphate synthase (EC 2.6.99.2), no gene assigned. KEGG R05838.
- H2O + 4-(phosphonooxy)-L-threonine ⇌ 4-hydroxy-L-threonine + phosphate in the intracellular. O-Phospho-4-hydroxy-L-threonine phospho-lyase (adding water) (EC 4.2.3.1), encoded by Mesil_1360. KEGG R05086.
- 2 H(+) + NADH(2-) + (2S)-2-amino-3-oxo-4-(phosphonatooxy)butanoate ⇌ 4-(phosphonooxy)-L-threonine + NAD(+) in the intracellular. NAD-dependent threonine 4-phosphate dehydrogenase (EC 1.1.1.262), no gene assigned. KEGG R05681.
- H(+) + NADH(2-) + (R)-3-hydroxy-2-oxo-4-(phosphonatoooxy)butanoate ⇌ 4-O-phosphonato-D-erythronate(3-) + NAD(+) in the intracellular. 4-phospho-D-erythronate:NAD+ 2-oxidoreductase (EC 1.1.1.290), encoded by MetaCyc_GJ9Q_1031_MONOMER. KEGG R04210.
- H2O + D-erythrose 4-phosphate(2-) + NAD(+) ⇌ 2 H(+) + NADH(2-) + 4-O-phosphonato-D-erythronate(3-) in the intracellular. D-erythrose 4-phosphate:NAD+ oxidoreductase (EC 1.2.1.72), encoded by MetaCyc_GJ9Q_2096_MONOMER. KEGG R01825.
- 2-oxoglutarate + 4-(phosphonooxy)-L-threonine ⇌ (R)-3-hydroxy-2-oxo-4-(phosphonatoooxy)butanoate + L-glutamate in the intracellular. O-Phospho-4-hydroxy-L-threonine:2-oxoglutarate aminotransferase (EC 2.6.1.52), no gene assigned. KEGG R05085.

Genes: Mesil_2041, Mesil_2040, Mesil_2817, MetaCyc_GJ9Q_2864_MONOMER, Mesil_1360, MetaCyc_GJ9Q_1031_MONOMER, MetaCyc_GJ9Q_2096_MONOMER